One subsystem of Path2Models BMID000000140527, a genome-scale metabolic model of Corynebacterium glutamicum (strain ATCC 13032 / DSM 20300 / JCM 1318 / LMG 3730 / NCIMB 10025): 5 reactions and 6 genes.
The model assigns no subsystems; reactions are grouped by the KEGG pathway of their KEGG reaction, so a group may be only a fragment of its pathway. Arrows are two-way because the pipeline did not curate directions.

- H2O + Myrtenol + an oxidized electron acceptor ⇌ AH2 + dioxygen + alpha-pinene in the intracellular. alpha-Pinene dehydrogenase (EC 1.14.-.-), encoded by CGL_RS02790.
- H2O + pinocarveol ⇌ 2 H(+) + dioxygen + alpha-pinene + 2 e(-) in the intracellular. alpha-Pinene monooxygenase (EC 1.14.-.-), encoded by CGL_RS02790.
- H2O + alpha-pinene oxide + NAD(+) ⇌ H(+) + NADH(2-) + dioxygen + alpha-pinene in the intracellular. alpha-Pinene monooxygenase (EC 1.14.13.-), encoded by CGL_RS03580.
- H2O + perillyl aldehyde + NAD(+) ⇌ 2 H(+) + NADH(2-) + perillate in the intracellular. Aldehyde:NAD+ oxidoreductase (EC 1.2.1.3), encoded by CGL_RS02755 or CGL_RS13310 or exaC.
- CoA + 2,6-Dimethyl-5-methylene-3-oxo-heptanoyl-CoA ⇌ propionyl-CoA(4-) + 3-Isopropylbut-3-enoyl-CoA in the intracellular. 2,6-Dimethyl-5-methylene-3-oxo-heptanoyl-CoA C-acetyltransferase (EC 2.3.1.-), encoded by CGL_RS06955.

Genes: CGL_RS02790, CGL_RS03580, CGL_RS02755, CGL_RS13310, exaC, CGL_RS06955

Subsystem: Limonene and pinene degradation